# Sulfur relay system - Candidatus Filomicrobium marinum W
KEGG pathway fil04122
Organism: Candidatus Filomicrobium marinum W (Prokaryotes > Bacteria > Alphaproteobacteria > Filomicrobium)
The steps and any description are KEGG's general ones. This genome's genes are matched to them by orthology.
Class: Genetic Information Processing > Folding, sorting and degradation

Interactions and regulation (reference wiring, genes placed by orthology)
* Key: -> activation, -| inhibition, => induced expression, =| repressed expression, --- binding, -+- dissociation, ..> indirect effect, -/- lost interaction, ... state change.
* nifS -> sseA
* nifS -> BN1229_v1_2600 [tusA]
* moaD/BN1229_v1_3486 [moaD] --- BN1229_v1_2249 [moeB]
* moaD/BN1229_v1_3486 [moaD] -> moaE
* nifS -> BN1229_v1_2249 [moeB]

Genes
* nifS (BN1229_v1_0302): Cysteine desulfurase [K04487; EC 2.8.1.7]
* sseA (BN1229_v1_3113): 3-mercaptopyruvate sulfurtransferase [K01011; EC 2.8.1.1, 2.8.1.2]
* BN1229_v1_2600: conserved protein of unknown function [K04085; EC 2.8.1.-]
* mnmA (BN1229_v1_3387): tRNA-specific 2-thiouridylase MnmA [K00566; EC 2.8.1.13]
* moaE (BN1229_v1_0073): molybdopterin synthase, large subunit [K03635; EC 2.8.1.12]
* moaA (BN1229_v1_1602): Cyclic pyranopterin monophosphate synthase [K03639; EC 4.1.99.22]
* moaD (BN1229_v1_0074): Molybdenum cofactor biosynthesis protein MoaD [K03636]
* BN1229_v1_3486: ThiamineS protein [K03636]
* BN1229_v1_2249: Thiamine biosynthesis protein ThiF [K21029; EC 2.7.7.80]
* moaC (BN1229_v1_2961): molybdopterin biosynthesis, protein C [K03637; EC 4.6.1.17]
* moaB (BN1229_v1_3908): molybdopterin biosynthesis protein B [K03638; EC 2.7.7.75]
* BN1229_v1_2301: protein of unknown function [K03154]
